One subsystem of EMBL GEMs Rubrobacter radiotolerans RSPS 4, a genome-scale metabolic model of Rubrobacter radiotolerans RSPS 4: 7 reactions and 5 genes.
The model file names no subsystems; reactions are grouped by the subsystem or pathway that their identifiers have in BiGG, VMH, KEGG or MetaCyc, so a group may be only a fragment of its pathway.

- H2O + Two disacharide linked murein units, tripeptide crosslinked tripeptide (A2pm->A2pm) (middle of chain) -> Two linked disacharide tripeptide murein units (uncrosslinked, middle of chain) in the periplasm. Murein L,D-endopeptidase (murein3px3p) (periplasm), encoded by WP_038681663.1 or WP_051589715.1 or WP_084264055.1.
- Two linked disacharide tripeptide murein units (uncrosslinked, middle of chain) -> 2 N-Acetyl-D-glucosamine(anhydrous)N-Acetylmuramyl-tripeptide in the periplasm. Murein lytic transglycosylase (murein3p3p) (periplasm), encoded by WP_084263859.1.
- N-Acetyl-D-glucosamine(anhydrous)N-Acetylmuramyl-tripeptide + H2O -> L-alanine-D-glutamate-meso-2,6-diaminoheptanedioate + N-Acetyl-D-glucosamine(anhydrous)N-Acetylmuramic acid in the periplasm. N-Acetyl-D-glucosamine(anhydrous)N-Acetylmuramyl-tripeptide amidase (periplasm), no gene assigned.
- ATP [cytosol] + H2O [cytosol] + L-alanine-D-glutamate-meso-2,6-diaminoheptanedioate [periplasm] -> L-alanine-D-glutamate-meso-2,6-diaminoheptanedioate [cytosol] + ADP [cytosol] + H+ [cytosol] + Phosphate [cytosol]. Tripeptide (LalaDgluMdap) transport via ABC system (periplasm), no gene assigned.
- L-alanine-D-glutamate-meso-2,6-diaminoheptanedioate + H2O -> Meso-2,6-Diaminoheptanedioate + L-alanine-D-glutamate in the cytosol. L-alanyl-gamma-D-glutamyl-meso-diaminopimelate hydrolase, no gene assigned.
- L-alanine-D-glutamate <-> L-alanine-L-glutamate in the cytosol. L-alanyl-gamma-glutamate epimerase (EC 5.1.1.20), no gene assigned.
- L-alanine-L-glutamate + H2O -> L-Alanine + L-Glutamate in the cytosol. L-alanyl-gamma-L-glutamate peptidase (EC 3.4.13.18), encoded by WP_038683036.1.

Subsystem: Murein Recycling